One subsystem of Gonzalez2010_N_pharaonis_metabolism (ankueken/network_reduction_by_balanced_complexes), a genome-scale metabolic model of an organism or community that the file does not name: 17 reactions.
The model file names no subsystems; reactions are grouped by the subsystem or pathway that their identifiers have in BiGG, VMH, KEGG or MetaCyc, so a group may be only a fragment of its pathway.

1. Isocitrate:NADP+ oxidoreductase (decarboxylating)
   NADP+ + Isocitrate => NADPH + Oxalosuccinate + H+  (intracellular)

2. Oxalosuccinate:NADP+ oxidoreductase (decarboxylating)
   Oxalosuccinate + H+ => CO2 + 2-Oxoglutarate  (intracellular)

3. 1.2.7.3
   Oxidized ferredoxin + CoA + 2-Oxoglutarate => Reduced ferredoxin + CO2 + Succinyl-CoA  (intracellular)

4. 1.2.7.3
   Reduced ferredoxin + CO2 + Succinyl-CoA => Oxidized ferredoxin + CoA + 2-Oxoglutarate  (intracellular)

5. Oxalosuccinate:NADP+ oxidoreductase (decarboxylating)
   CO2 + 2-Oxoglutarate => Oxalosuccinate + H+  (intracellular)

6. Isocitrate:NADP+ oxidoreductase (decarboxylating)
   NADPH + Oxalosuccinate + H+ => NADP+ + Isocitrate  (intracellular)

7. Isocitrate hydro-lyase
   Isocitrate => H2O + cis-Aconitate  (intracellular)

8. Citrate hydro-lyase
   H2O + cis-Aconitate => Citrate  (intracellular)

9. Citrate hydro-lyase
   Citrate => H2O + cis-Aconitate  (intracellular)

10. Isocitrate hydro-lyase
   H2O + cis-Aconitate => Isocitrate  (intracellular)

11. Succinate:CoA ligase (ADP-forming)
   ADP + Orthophosphate + Succinyl-CoA => CoA + ATP + Succinate  (intracellular)

12. Succinate:CoA ligase (ADP-forming)
   CoA + ATP + Succinate => ADP + Orthophosphate + Succinyl-CoA  (intracellular)

13. Citrate oxaloacetate-lyase ((pro-3S)-CH2COO- -> acetyl-CoA)
   H2O + Acetyl-CoA + Oxaloacetate => CoA + H+ + Citrate  (intracellular)

14. (S)-Malate:NADP+ oxidoreductase
   NAD+ + (S)-Malate => NADH + Oxaloacetate + H+  (intracellular)

15. (S)-Malate:NADP+ oxidoreductase
   NADH + Oxaloacetate + H+ => NAD+ + (S)-Malate  (intracellular)

16. (S)-Malate hydro-lyase
   (S)-Malate => Fumarate + H2O  (intracellular)

17. (S)-Malate hydro-lyase
   Fumarate + H2O => (S)-Malate  (intracellular)

Subsystem: Citrate cycle (TCA cycle)